Salmonella_typhimurium_LT2_SEED_model (yw595/SEED): Histidine Degradation
Organism: Salmonella enterica subsp. enterica serovar Typhimurium str. LT2
3 reactions and 3 genes.

reaction | equation | compartment | EC | gene rule | PMID
N-Formimino-L-glutamate formiminohydrolase | L-Glutamate + Formamide → H2O + N-Formimino-L-glutamate | cytosol | 3.5.3.8 | peg.755 | -
4-imidazolone-5-propanoate amidohydrolase | H2O + 4-Imidazolone-5-propanoate → N-Formimino-L-glutamate | cytosol | 3.5.2.7 | peg.754 | -
L-Histidine ammonia-lyase | L-Histidine → NH3 + Urocanate | cytosol | 4.3.1.3 | peg.757 | -